Pyrimidine metabolism in an organism or community that the file does not name
Subsystem of 2014_12_1_keggIDs_in_common (marichards/methanococcus), a genome-scale metabolic model of an organism or community that the file does not name. It holds 28 reactions and 24 genes.
The model file names no subsystems; reactions are grouped by the subsystem or pathway that their identifiers have in BiGG, VMH, KEGG or MetaCyc, so a group may be only a fragment of its pathway.

- ATP + dUDP <-> ADP + dUTP in the cytosol. ATP:nucleoside-diphosphate phosphatransferase (EC 2.7.4.6), encoded by mmp0283. KEGG R02331.
- H2O + dUTP -> PPi + dUMP in the cytosol. dUTP nucleotidohydrolase (EC 3.6.1.19, 3.6.1.23), encoded by mmp1075. KEGG R02100.
- dUMP + 5-10-Methylenetetrahydrofolate -> dTMP + Dihydrofolate in the cytosol. 5,10-Methylenetetrahydrofolate:dUMP C-methyltransferase (EC 2.1.1.45), encoded by mmp1379 or mmp0986. KEGG R02101.
- ATP + dTMP <-> ADP + dTDP in the cytosol. ATP:dTMP phosphotransferase (EC 2.7.4.12, 2.7.4.9), encoded by mmp1034. KEGG R02094.
- ATP + dTDP <-> ADP + TTP in the cytosol. ATP:nucleoside-diphosphate phosphatransferase (EC 2.7.4.6), encoded by mmp0283. KEGG R02093.
- H + H2O + Cytosine -> NH3 + Uracil in the cytosol. Cytosine aminohydrolase (EC 3.5.4.1), encoded by mmp0869. KEGG R00974.
- Uracil + PRPP -> PPi + UMP in the cytosol. UMP:pyrophosphate phosphoribosyltransferase (EC 2.4.2.9), encoded by mmp0680. KEGG R00966.
- ATP + UMP -> ADP + UDP in the cytosol. ATP:nucleoside-phosphate phosphotransferase (EC 2.7.4.4, 2.7.4.14, 2.7.4.22, 2.7.4.-), encoded by mmp0385. KEGG R00158.
- ribose-5-phosphate + Uracil -> H2O + Pseudouridine_5'-phosphate in the cytosol. Uracil hydro-lyase (adding D-ribose 5-phosphate) (EC 4.2.1.70), encoded by mmp0268. KEGG R01055.
- ATP + UDP <-> ADP + UTP in the cytosol. ATP:nucleoside-diphosphate phosphatransferase (EC 2.7.4.6), encoded by mmp0283. KEGG R00156.
- ATP + NH3 + UTP <-> 2 H + Phosphate + ADP + CTP in the cytosol. UTP:ammonia ligase(ADP-forming) (EC 6.3.4.2), encoded by mmp0893. KEGG R00571.
- ATP + CDP <-> ADP + CTP in the cytosol. ATP:nucleoside-diphosphate phosphatransferase (EC 2.7.4.6), encoded by mmp0283. KEGG R00570.
- Reduced thioredoxin + CTP -> Oxidized thioredoxin + H2O + dCTP in the cytosol. Ribonucleotide reductase: CTP (EC 1.17.4.2), encoded by mmp0227. KEGG R02022.
- ATP + dCDP <-> ADP + dCTP in the cytosol. ATP:nucleoside-diphosphate phosphatransferase (EC 2.7.4.6), encoded by mmp0283. KEGG R02326.
- H + Oxidized thioredoxin + NADPH <-> Reduced thioredoxin + NADP in the cytosol. TRDR (EC 1.6.4.5, 1.8.1.9), encoded by mmp0959. KEGG R02016.
- Reduced thioredoxin + UTP -> Oxidized thioredoxin + H2O + dUTP in the cytosol. Ribonucleotide reductase: UTP (EC 1.17.4.2), encoded by mmp0227. KEGG R02023.
- H2O + ATP + L-Glutamine + UTP -> 2 H + Phosphate + ADP + CTP + L-Glutamate in the cytosol. UTP:ammonia ligase(ADP-forming) (EC 6.3.4.2), encoded by mmp0893. KEGG R00573.
- H2O + UppppU -> UMP + UTP in the cytosol. P1,P4-Bis(5'-nucleosyl)-tetraphosphate nucleotidohydrolase (EC 3.6.1.17), encoded by mmp0331. KEGG R00969.
- ATP + dCMP <-> ADP + dCDP in the cytosol. ATP:CMP phosphotransferase (EC 2.7.4.14), encoded by mmp0626. KEGG R01665.
- S-Dihydroorotate + O2 -> H2O2 + Orotate in the cytosol. (S)-Dihydroorotate:oxygen oxidoreductase (EC 1.3.3.1, 1.3.99.11), encoded by mmp0439 and mmp0919. KEGG R01867.
- PRPP + Orotate -> PPi + Orotidylic_acid in the cytosol. Orotidine-5'-phosphate:pyrophosphate phosphoribosyltransferase (EC 2.4.2.10), encoded by mmp0079 or mmp1492. KEGG R01870.
- H + Orotidylic_acid -> CO2 + UMP in the cytosol. Orotidine-5'-phosphate carboxy-lyase (EC 4.1.1.23), encoded by mmp0602. KEGG R00965.
- ATP + CMP <-> ADP + CDP in the cytosol. ATP:CMP phosphotransferase (EC 2.7.4.14), encoded by mmp0626. KEGG R00512.
- H + H2O + 5-Methylcytosine -> NH3 + Thymine in the cytosol. 5-Methylcytosine aminohydrolase (EC 3.5.4.1), encoded by mmp0869. KEGG R01411.
- H2O + S-Dihydroorotate <-> H + N-Carbamoyl-L-aspartate in the cytosol. (S)-Dihydroorotate amidohydrolase (EC 3.5.2.3), encoded by mmp1009. KEGG R01993.
- H2O + 2 ATP + H2CO3 + L-Glutamine -> H + Phosphate + 2 ADP + L-Glutamate + Carbamoylphosphate in the cytosol. Carbon-dioxide:L-glutamine amido-ligase (ADP-forming, (EC 6.3.5.5), encoded by mmp1589 and mmp1013. KEGG R00575.
- L-Aspartate + Carbamoylphosphate -> 2 H + Phosphate + N-Carbamoyl-L-aspartate in the cytosol. Carbamoyl-phosphate:L-aspartate carbamoyltransferase (EC 2.1.3.2), encoded by mmp1104 or mmp1659. KEGG R01397.
- ITP + Cytidine <-> CMP + IDP in the cytosol. ITP:cytidine 5'-phosphotransferase (EC 2.7.1.48), encoded by mmp0626. KEGG R00962.